# Metabolic pathways - Rhodocytophaga rosea (part 1 of 8)
KEGG pathway rhoz01100
Organism: Rhodocytophaga rosea (Prokaryotes > Bacteria > Bacteroidota > Rhodocytophaga)
Projected from a reference pathway through KEGG orthologs, so not all of it need apply to this organism.
Class: Pathway map

Fatty acid biosynthesis, elongation (module M00083, complete in this genome)
1. Acetyl-[acyl-carrier protein] + Malonyl-[acyl-carrier protein] <=> Acetoacetyl-[acp]. Acetyl-[acyl-carrier protein] + Malonyl-[acyl-carrier protein] <=> Acetoacetyl-[acp] + CO2 + Acyl-carrier protein (R04355, EC 2.3.1.179). Catalysed by 3-oxoacyl-[acyl-carrier-protein] synthase II: fabF (GXP67_03145), fabF (GXP67_14215).
2. Acetoacetyl-[acp] <=> (3R)-3-Hydroxybutanoyl-[acyl-carrier protein]. (3R)-3-Hydroxybutanoyl-[acyl-carrier protein] + NADP+ <=> Acetoacetyl-[acp] + NADPH + H+ (R04533, EC 1.1.1.100). Catalysed by 3-oxoacyl-[acyl-carrier protein] reductase: GXP67_08395, fabG (GXP67_32450).
3. (3R)-3-Hydroxybutanoyl-[acyl-carrier protein] <=> But-2-enoyl-[acyl-carrier protein]. (3R)-3-Hydroxybutanoyl-[acyl-carrier protein] <=> But-2-enoyl-[acyl-carrier protein] + H2O (R04428, EC 4.2.1.59). Catalysed by UDP-3-O-[3-hydroxymyristoyl] N-acetylglucosamine deacetylase / 3-hydroxyacyl-[acyl-carrier-protein] dehydratase: GXP67_13305.
4. But-2-enoyl-[acyl-carrier protein] <=> Butyryl-[acp]. Butyryl-[acp] + NAD+ <=> But-2-enoyl-[acyl-carrier protein] + NADH + H+ (R04429, EC 1.3.1.9). Catalysed by enoyl-[acyl-carrier protein] reductase I: GXP67_22870. Alternatively: Butyryl-[acp] + NADP+ <=> But-2-enoyl-[acyl-carrier protein] + NADPH + H+ (R04430, EC 1.3.1.10). Catalysed by enoyl-[acyl-carrier protein] reductase I: GXP67_22870.
5. Butyryl-[acp] + Malonyl-[acyl-carrier protein] <=> 3-Oxohexanoyl-[acp]. Butyryl-[acp] + Malonyl-[acyl-carrier protein] <=> 3-Oxohexanoyl-[acp] + CO2 + Acyl-carrier protein (R04952, EC 2.3.1.179). Catalysed by 3-oxoacyl-[acyl-carrier-protein] synthase II: fabF.
6. 3-Oxohexanoyl-[acp] <=> (3R)-3-Hydroxyhexanoyl-[acyl-carrier protein]. (3R)-3-Hydroxyhexanoyl-[acyl-carrier protein] + NADP+ <=> 3-Oxohexanoyl-[acp] + NADPH + H+ (R04953, EC 1.1.1.100). Catalysed by 3-oxoacyl-[acyl-carrier protein] reductase: GXP67_08395, fabG.
7. (3R)-3-Hydroxyhexanoyl-[acyl-carrier protein] <=> trans-Hex-2-enoyl-[acp]. (3R)-3-Hydroxyhexanoyl-[acyl-carrier protein] <=> trans-Hex-2-enoyl-[acp] + H2O (R04954, EC 4.2.1.59). Catalysed by UDP-3-O-[3-hydroxymyristoyl] N-acetylglucosamine deacetylase / 3-hydroxyacyl-[acyl-carrier-protein] dehydratase: GXP67_13305.
8. trans-Hex-2-enoyl-[acp] <=> Hexanoyl-[acp]. Hexanoyl-[acp] + NAD+ <=> trans-Hex-2-enoyl-[acp] + NADH + H+ (R04955, EC 1.3.1.9). Catalysed by enoyl-[acyl-carrier protein] reductase I: GXP67_22870. Alternatively: Hexanoyl-[acp] + NADP+ <=> trans-Hex-2-enoyl-[acp] + NADPH + H+ (R04956, EC 1.3.1.10). Catalysed by enoyl-[acyl-carrier protein] reductase I: GXP67_22870.
9. Hexanoyl-[acp] + Malonyl-[acyl-carrier protein] <=> 3-Oxooctanoyl-[acp]. Hexanoyl-[acp] + Malonyl-[acyl-carrier protein] <=> 3-Oxooctanoyl-[acp] + CO2 + Acyl-carrier protein (R04957, EC 2.3.1.179). Catalysed by 3-oxoacyl-[acyl-carrier-protein] synthase II: fabF.
10. 3-Oxooctanoyl-[acp] <=> (3R)-3-Hydroxyoctanoyl-[acyl-carrier protein]. (3R)-3-Hydroxyoctanoyl-[acyl-carrier protein] + NADP+ <=> 3-Oxooctanoyl-[acp] + NADPH + H+ (R04536, EC 1.1.1.100). Catalysed by 3-oxoacyl-[acyl-carrier protein] reductase: GXP67_08395, fabG.
11. (3R)-3-Hydroxyoctanoyl-[acyl-carrier protein] <=> trans-Oct-2-enoyl-[acp]. (3R)-3-Hydroxyoctanoyl-[acyl-carrier protein] <=> trans-Oct-2-enoyl-[acp] + H2O (R04537, EC 4.2.1.59). Catalysed by UDP-3-O-[3-hydroxymyristoyl] N-acetylglucosamine deacetylase / 3-hydroxyacyl-[acyl-carrier-protein] dehydratase: GXP67_13305.
12. trans-Oct-2-enoyl-[acp] <=> Octanoyl-[acp]. Octanoyl-[acp] + NAD+ <=> trans-Oct-2-enoyl-[acp] + NADH + H+ (R04958, EC 1.3.1.9). Catalysed by enoyl-[acyl-carrier protein] reductase I: GXP67_22870. Alternatively: Octanoyl-[acp] + NADP+ <=> trans-Oct-2-enoyl-[acp] + NADPH + H+ (R04959, EC 1.3.1.10). Catalysed by enoyl-[acyl-carrier protein] reductase I: GXP67_22870.
13. Octanoyl-[acp] + Malonyl-[acyl-carrier protein] <=> 3-Oxodecanoyl-[acp]. Octanoyl-[acp] + Malonyl-[acyl-carrier protein] <=> 3-Oxodecanoyl-[acp] + CO2 + Acyl-carrier protein (R04960, EC 2.3.1.179). Catalysed by 3-oxoacyl-[acyl-carrier-protein] synthase II: fabF.
14. 3-Oxodecanoyl-[acp] <=> (3R)-3-Hydroxydecanoyl-[acyl-carrier protein]. (3R)-3-Hydroxydecanoyl-[acyl-carrier protein] + NADP+ <=> 3-Oxodecanoyl-[acp] + NADPH (R04534, EC 1.1.1.100). Catalysed by 3-oxoacyl-[acyl-carrier protein] reductase: GXP67_08395, fabG.
15. (3R)-3-Hydroxydecanoyl-[acyl-carrier protein] <=> trans-Dec-2-enoyl-[acp]. (3R)-3-Hydroxydecanoyl-[acyl-carrier protein] <=> trans-Dec-2-enoyl-[acp] + H2O (R04535, EC 4.2.1.59). Catalysed by UDP-3-O-[3-hydroxymyristoyl] N-acetylglucosamine deacetylase / 3-hydroxyacyl-[acyl-carrier-protein] dehydratase: GXP67_13305.
16. trans-Dec-2-enoyl-[acp] <=> Decanoyl-[acp]. Decanoyl-[acp] + NAD+ <=> trans-Dec-2-enoyl-[acp] + NADH + H+ (R04961, EC 1.3.1.9). Catalysed by enoyl-[acyl-carrier protein] reductase I: GXP67_22870. Alternatively: Decanoyl-[acp] + NADP+ <=> trans-Dec-2-enoyl-[acp] + NADPH + H+ (R04962, EC 1.3.1.10). Catalysed by enoyl-[acyl-carrier protein] reductase I: GXP67_22870.
17. Decanoyl-[acp] + Malonyl-[acyl-carrier protein] <=> 3-Oxododecanoyl-[acp]. Decanoyl-[acp] + Malonyl-[acyl-carrier protein] <=> 3-Oxododecanoyl-[acp] + CO2 + Acyl-carrier protein (R04963, EC 2.3.1.179). Catalysed by 3-oxoacyl-[acyl-carrier-protein] synthase II: fabF.
18. 3-Oxododecanoyl-[acp] <=> (3R)-3-Hydroxydodecanoyl-[acyl-carrier protein]. (3R)-3-Hydroxydodecanoyl-[acyl-carrier protein] + NADP+ <=> 3-Oxododecanoyl-[acp] + NADPH + H+ (R04964, EC 1.1.1.100). Catalysed by 3-oxoacyl-[acyl-carrier protein] reductase: GXP67_08395, fabG.
19. (3R)-3-Hydroxydodecanoyl-[acyl-carrier protein] <=> trans-Dodec-2-enoyl-[acp]. (3R)-3-Hydroxydodecanoyl-[acyl-carrier protein] <=> trans-Dodec-2-enoyl-[acp] + H2O (R04965, EC 4.2.1.59). Catalysed by UDP-3-O-[3-hydroxymyristoyl] N-acetylglucosamine deacetylase / 3-hydroxyacyl-[acyl-carrier-protein] dehydratase: GXP67_13305.
20. trans-Dodec-2-enoyl-[acp] <=> Dodecanoyl-[acyl-carrier protein]. Dodecanoyl-[acyl-carrier protein] + NAD+ <=> trans-Dodec-2-enoyl-[acp] + NADH + H+ (R04724, EC 1.3.1.9). Catalysed by enoyl-[acyl-carrier protein] reductase I: GXP67_22870. Alternatively: Dodecanoyl-[acyl-carrier protein] + NADP+ <=> trans-Dodec-2-enoyl-[acp] + NADPH + H+ (R04725, EC 1.3.1.10). Catalysed by enoyl-[acyl-carrier protein] reductase I: GXP67_22870.
21. Dodecanoyl-[acyl-carrier protein] + Malonyl-[acyl-carrier protein] <=> 3-Oxotetradecanoyl-[acp]. Dodecanoyl-[acyl-carrier protein] + Malonyl-[acyl-carrier protein] <=> 3-Oxotetradecanoyl-[acp] + CO2 + Acyl-carrier protein (R04726, EC 2.3.1.179). Catalysed by 3-oxoacyl-[acyl-carrier-protein] synthase II: fabF.
22. 3-Oxotetradecanoyl-[acp] <=> (3R)-3-Hydroxytetradecanoyl-[acyl-carrier protein]. (3R)-3-Hydroxytetradecanoyl-[acyl-carrier protein] + NADP+ <=> 3-Oxotetradecanoyl-[acp] + NADPH + H+ (R04566, EC 1.1.1.100). Catalysed by 3-oxoacyl-[acyl-carrier protein] reductase: GXP67_08395, fabG.
23. (3R)-3-Hydroxytetradecanoyl-[acyl-carrier protein] <=> trans-Tetradec-2-enoyl-[acp]. (3R)-3-Hydroxytetradecanoyl-[acyl-carrier protein] <=> trans-Tetradec-2-enoyl-[acp] + H2O (R04568, EC 4.2.1.59). Catalysed by UDP-3-O-[3-hydroxymyristoyl] N-acetylglucosamine deacetylase / 3-hydroxyacyl-[acyl-carrier-protein] dehydratase: GXP67_13305.
24. trans-Tetradec-2-enoyl-[acp] <=> Tetradecanoyl-[acp]. Tetradecanoyl-[acp] + NAD+ <=> trans-Tetradec-2-enoyl-[acp] + NADH + H+ (R04966, EC 1.3.1.9). Catalysed by enoyl-[acyl-carrier protein] reductase I: GXP67_22870. Alternatively: Tetradecanoyl-[acp] + NADP+ <=> trans-Tetradec-2-enoyl-[acp] + NADPH + H+ (R04967, EC 1.3.1.10). Catalysed by enoyl-[acyl-carrier protein] reductase I: GXP67_22870.
25. Tetradecanoyl-[acp] + Malonyl-[acyl-carrier protein] <=> 3-Oxohexadecanoyl-[acp]. Tetradecanoyl-[acp] + Malonyl-[acyl-carrier protein] <=> 3-Oxohexadecanoyl-[acp] + CO2 + Acyl-carrier protein (R04968, EC 2.3.1.179). Catalysed by 3-oxoacyl-[acyl-carrier-protein] synthase II: fabF.
26. 3-Oxohexadecanoyl-[acp] <=> (3R)-3-Hydroxypalmitoyl-[acyl-carrier protein]. (3R)-3-Hydroxypalmitoyl-[acyl-carrier protein] + NADP+ <=> 3-Oxohexadecanoyl-[acp] + NADPH + H+ (R04543, EC 1.1.1.100). Catalysed by 3-oxoacyl-[acyl-carrier protein] reductase: GXP67_08395, fabG.
27. (3R)-3-Hydroxypalmitoyl-[acyl-carrier protein] <=> trans-Hexadec-2-enoyl-[acp]. (3R)-3-Hydroxypalmitoyl-[acyl-carrier protein] <=> trans-Hexadec-2-enoyl-[acp] + H2O (R04544, EC 4.2.1.59). Catalysed by UDP-3-O-[3-hydroxymyristoyl] N-acetylglucosamine deacetylase / 3-hydroxyacyl-[acyl-carrier-protein] dehydratase: GXP67_13305.
28. trans-Hexadec-2-enoyl-[acp] <=> Hexadecanoyl-[acp]. Hexadecanoyl-[acp] + NAD+ <=> trans-Hexadec-2-enoyl-[acp] + NADH + H+ (R04969, EC 1.3.1.9). Catalysed by enoyl-[acyl-carrier protein] reductase I: GXP67_22870. Alternatively: Hexadecanoyl-[acp] + NADP+ <=> trans-Hexadec-2-enoyl-[acp] + NADPH + H+ (R04970, EC 1.3.1.10). Catalysed by enoyl-[acyl-carrier protein] reductase I: GXP67_22870.

Citrate cycle (TCA cycle, Krebs cycle) (module M00009, complete in this genome)
1. Acetyl-CoA + Oxaloacetate <=> Citrate. Citrate + CoA <=> Acetyl-CoA + H2O + Oxaloacetate (R00351, EC 2.3.3.1). Catalysed by citrate synthase: GXP67_33200.
2. Citrate <=> Isocitrate. Citrate <=> cis-Aconitate + H2O (R01325, EC 4.2.1.3). Catalysed by aconitate hydratase: GXP67_13795. Then: Isocitrate <=> cis-Aconitate + H2O (R01900, EC 4.2.1.3). Catalysed by aconitate hydratase: GXP67_13795. Alternatively: Citrate <=> Isocitrate (R01324, EC 4.2.1.3). Catalysed by aconitate hydratase: GXP67_13795.
3. Isocitrate <=> 2-Oxoglutarate. Isocitrate + NADP+ <=> Oxalosuccinate + NADPH + H+ (R01899, EC 1.1.1.42). Catalysed by isocitrate dehydrogenase: GXP67_12150, GXP67_31205, GXP67_34240. Then: Oxalosuccinate <=> 2-Oxoglutarate + CO2 (R00268, EC 1.1.1.42). Catalysed by isocitrate dehydrogenase: GXP67_12150, GXP67_31205, GXP67_34240. Alternatively: Isocitrate + NADP+ <=> 2-Oxoglutarate + CO2 + NADPH + H+ (R00267, EC 1.1.1.42). Catalysed by isocitrate dehydrogenase: GXP67_12150, GXP67_31205, GXP67_34240.
4. 2-Oxoglutarate + Enzyme N6-(lipoyl)lysine => [Dihydrolipoyllysine-residue succinyltransferase] S-succinyldihydrolipoyllysine. 2-Oxoglutarate + Thiamin diphosphate <=> 3-Carboxy-1-hydroxypropyl-ThPP + CO2 (R00621, EC 1.2.4.2). Catalysed by 2-oxoglutarate dehydrogenase E1 component: GXP67_17940. Then: 3-Carboxy-1-hydroxypropyl-ThPP + Enzyme N6-(lipoyl)lysine <=> [Dihydrolipoyllysine-residue succinyltransferase] S-succinyldihydrolipoyllysine + Thiamin diphosphate (R03316, EC 1.2.4.2). Catalysed by 2-oxoglutarate dehydrogenase E1 component: GXP67_17940. Alternatively: 2-Oxoglutarate + Enzyme N6-(lipoyl)lysine <=> [Dihydrolipoyllysine-residue succinyltransferase] S-succinyldihydrolipoyllysine + CO2 (R01700, EC 1.2.4.2). Catalysed by 2-oxoglutarate dehydrogenase E1 component: GXP67_17940.
5. [Dihydrolipoyllysine-residue succinyltransferase] S-succinyldihydrolipoyllysine => Succinyl-CoA + Enzyme N6-(dihydrolipoyl)lysine. Succinyl-CoA + Enzyme N6-(dihydrolipoyl)lysine <=> CoA + [Dihydrolipoyllysine-residue succinyltransferase] S-succinyldihydrolipoyllysine (R02570, EC 2.3.1.61). Catalysed by 2-oxoglutarate dehydrogenase E2 component (dihydrolipoamide succinyltransferase): GXP67_17430, odhB (GXP67_17935).
6. Enzyme N6-(dihydrolipoyl)lysine <=> Enzyme N6-(lipoyl)lysine. Enzyme N6-(dihydrolipoyl)lysine + NAD+ <=> Enzyme N6-(lipoyl)lysine + NADH + H+ (R07618, EC 1.8.1.4). Catalysed by dihydrolipoyl dehydrogenase: lpdA (GXP67_19760).
- Alternative to steps 4-5: 2-Oxoglutarate <=> Succinyl-CoA. 2 Reduced ferredoxin + Succinyl-CoA + CO2 + 2 H+ <=> 2 Oxidized ferredoxin + 2-Oxoglutarate + CoA (R01197, EC 1.2.7.11, 1.2.7.3). Catalysed by 2-oxoglutarate/2-oxoacid ferredoxin oxidoreductase subunit alpha: GXP67_32995; 2-oxoglutarate/2-oxoacid ferredoxin oxidoreductase subunit beta: GXP67_32990; 2-oxoglutarate ferredoxin oxidoreductase subunit gamma: GXP67_36430.
7. Succinyl-CoA <=> Succinate. ATP + Succinate + CoA <=> ADP + Orthophosphate + Succinyl-CoA (R00405, EC 6.2.1.5). Catalysed by succinyl-CoA synthetase alpha subunit: sucD (GXP67_08125); succinyl-CoA synthetase beta subunit: sucC (GXP67_35190).
8. Succinate <=> Fumarate. Quinone + Succinate <=> Hydroquinone + Fumarate (R02164, EC 1.3.5.1). Catalysed by succinate dehydrogenase flavoprotein subunit: GXP67_07545; succinate dehydrogenase iron-sulfur subunit: GXP67_07550; succinate dehydrogenase cytochrome b subunit: GXP67_07540.
9. Fumarate <=> (S)-Malate. (S)-Malate <=> Fumarate + H2O (R01082, EC 4.2.1.2). Catalysed by fumarate hydratase, class II: fumC (GXP67_22775).
10. (S)-Malate <=> Oxaloacetate. (S)-Malate + NAD+ <=> Oxaloacetate + NADH + H+ (R00342, EC 1.1.1.37). Catalysed by malate dehydrogenase: mdh (GXP67_10330).

De novo purine biosynthesis, PRPP + glutamine => IMP (module M00048, complete in this genome)
1. 5-Phospho-alpha-D-ribose 1-diphosphate + L-Glutamine <=> 5-Phosphoribosylamine. 5-Phosphoribosylamine + Diphosphate + L-Glutamate <=> L-Glutamine + 5-Phospho-alpha-D-ribose 1-diphosphate + H2O (R01072, EC 2.4.2.14). Catalysed by amidophosphoribosyltransferase: GXP67_28220.
2. 5-Phosphoribosylamine <=> 5'-Phosphoribosylglycinamide. ATP + 5-Phosphoribosylamine + Glycine <=> ADP + Orthophosphate + 5'-Phosphoribosylglycinamide (R04144, EC 6.3.4.13). Catalysed by phosphoribosylamine---glycine ligase: purD (GXP67_23450).
3. 5'-Phosphoribosylglycinamide <=> 5'-Phosphoribosyl-N-formylglycinamide. 10-Formyltetrahydrofolate + 5'-Phosphoribosylglycinamide <=> Tetrahydrofolate + 5'-Phosphoribosyl-N-formylglycinamide (R04325, EC 2.1.2.2). Catalysed by phosphoribosylglycinamide formyltransferase 1: GXP67_19180. Alternatively: Formate + ATP + 5'-Phosphoribosylglycinamide <=> ADP + Orthophosphate + 5'-Phosphoribosyl-N-formylglycinamide (R06974, EC 6.3.1.21). Catalysed by phosphoribosylglycinamide formyltransferase 2: purT (GXP67_23885).
4. 5'-Phosphoribosyl-N-formylglycinamide <=> 2-(Formamido)-N1-(5'-phosphoribosyl)acetamidine. ATP + 5'-Phosphoribosyl-N-formylglycinamide + L-Glutamine + H2O <=> ADP + Orthophosphate + 2-(Formamido)-N1-(5'-phosphoribosyl)acetamidine + L-Glutamate (R04463, EC 6.3.5.3). Catalysed by phosphoribosylformylglycinamidine synthase subunit PurS: purS (GXP67_13625); phosphoribosylformylglycinamidine synthase subunit PurQ / glutaminase: purQ (GXP67_15370); phosphoribosylformylglycinamidine synthase subunit PurL: purL (GXP67_27445).
5. 2-(Formamido)-N1-(5'-phosphoribosyl)acetamidine <=> Aminoimidazole ribotide. ATP + 2-(Formamido)-N1-(5'-phosphoribosyl)acetamidine <=> ADP + Orthophosphate + Aminoimidazole ribotide (R04208, EC 6.3.3.1). Catalysed by phosphoribosylformylglycinamidine cyclo-ligase: GXP67_11130.
6. Aminoimidazole ribotide <=> 5-Carboxyamino-1-(5-phospho-D-ribosyl)imidazole. ATP + Aminoimidazole ribotide + HCO3- <=> ADP + Orthophosphate + 5-Carboxyamino-1-(5-phospho-D-ribosyl)imidazole (R07404, EC 6.3.4.18). Catalysed by 5-(carboxyamino)imidazole ribonucleotide synthase: GXP67_10315.
7. 5-Carboxyamino-1-(5-phospho-D-ribosyl)imidazole <=> 1-(5-Phospho-D-ribosyl)-5-amino-4-imidazolecarboxylate (R07405, EC 5.4.99.18). Catalysed by 5-(carboxyamino)imidazole ribonucleotide mutase: purE (GXP67_10310).
8. 1-(5-Phospho-D-ribosyl)-5-amino-4-imidazolecarboxylate <=> 1-(5'-Phosphoribosyl)-5-amino-4-(N-succinocarboxamide)-imidazole. ATP + 1-(5-Phospho-D-ribosyl)-5-amino-4-imidazolecarboxylate + L-Aspartate <=> ADP + Orthophosphate + 1-(5'-Phosphoribosyl)-5-amino-4-(N-succinocarboxamide)-imidazole (R04591, EC 6.3.2.6). Catalysed by phosphoribosylaminoimidazole-succinocarboxamide synthase: GXP67_25515.
9. 1-(5'-Phosphoribosyl)-5-amino-4-(N-succinocarboxamide)-imidazole <=> 1-(5'-Phosphoribosyl)-5-amino-4-imidazolecarboxamide. 1-(5'-Phosphoribosyl)-5-amino-4-(N-succinocarboxamide)-imidazole <=> Fumarate + 1-(5'-Phosphoribosyl)-5-amino-4-imidazolecarboxamide (R04559, EC 4.3.2.2). Catalysed by adenylosuccinate lyase: purB (GXP67_22705).
10. 1-(5'-Phosphoribosyl)-5-amino-4-imidazolecarboxamide <=> 1-(5'-Phosphoribosyl)-5-formamido-4-imidazolecarboxamide. 10-Formyltetrahydrofolate + 1-(5'-Phosphoribosyl)-5-amino-4-imidazolecarboxamide <=> Tetrahydrofolate + 1-(5'-Phosphoribosyl)-5-formamido-4-imidazolecarboxamide (R04560, EC 2.1.2.3). Catalysed by phosphoribosylaminoimidazolecarboxamide formyltransferase / IMP cyclohydrolase: purH (GXP67_19185).
11. 1-(5'-Phosphoribosyl)-5-formamido-4-imidazolecarboxamide <=> IMP. IMP + H2O <=> 1-(5'-Phosphoribosyl)-5-formamido-4-imidazolecarboxamide (R01127, EC 3.5.4.10). Catalysed by phosphoribosylaminoimidazolecarboxamide formyltransferase / IMP cyclohydrolase: purH.

Valine/isoleucine biosynthesis, pyruvate => valine / 2-oxobutanoate => isoleucine (module M00019, complete in this genome)
1. Pyruvate <=> (S)-2-Acetolactate. (S)-2-Acetolactate + CO2 <=> 2 Pyruvate (R00226, EC 2.2.1.6). Catalysed by acetolactate synthase I/II/III large subunit: ilvB (GXP67_32420); acetolactate synthase I/III small subunit: ilvN (GXP67_32415).
2. (S)-2-Acetolactate <=> 3-Hydroxy-3-methyl-2-oxobutanoic acid (R05071, EC 1.1.1.86). Catalysed by ketol-acid reductoisomerase: ilvC (GXP67_32410).
3. 3-Hydroxy-3-methyl-2-oxobutanoic acid => (R)-2,3-Dihydroxy-3-methylbutanoate. (R)-2,3-Dihydroxy-3-methylbutanoate + NADP+ <=> 3-Hydroxy-3-methyl-2-oxobutanoic acid + NADPH + H+ (R04440, EC 1.1.1.86). Catalysed by ketol-acid reductoisomerase: ilvC.
- Alternative to steps 2-3: (S)-2-Acetolactate => (R)-2,3-Dihydroxy-3-methylbutanoate. (R)-2,3-Dihydroxy-3-methylbutanoate + NADP+ <=> (S)-2-Acetolactate + NADPH + H+ (R04439, EC 1.1.1.86). Catalysed by ketol-acid reductoisomerase: ilvC.
4. (R)-2,3-Dihydroxy-3-methylbutanoate <=> 3-Methyl-2-oxobutanoic acid. (R)-2,3-Dihydroxy-3-methylbutanoate <=> 3-Methyl-2-oxobutanoic acid + H2O (R04441, EC 4.2.1.9). Catalysed by dihydroxy-acid dehydratase: ilvD (GXP67_32425).
5. 3-Methyl-2-oxobutanoic acid <=> L-Valine. L-Valine + 2-Oxoglutarate <=> 3-Methyl-2-oxobutanoic acid + L-Glutamate (R01214, EC 2.6.1.42). Catalysed by branched-chain amino acid aminotransferase: GXP67_07330, GXP67_11310, GXP67_22725, GXP67_32430.
6. New starting compound: 2-Oxobutanoate <=> (S)-2-Aceto-2-hydroxybutanoate. Pyruvate + 2-Oxobutanoate <=> (S)-2-Aceto-2-hydroxybutanoate + CO2 (R08648, EC 2.2.1.6). Catalysed by acetolactate synthase I/II/III large subunit: ilvB; acetolactate synthase I/III small subunit: ilvN.
7. (S)-2-Aceto-2-hydroxybutanoate <=> (R)-3-Hydroxy-3-methyl-2-oxopentanoate (R05069, EC 1.1.1.86). Catalysed by ketol-acid reductoisomerase: ilvC.
8. (R)-3-Hydroxy-3-methyl-2-oxopentanoate => (R)-2,3-Dihydroxy-3-methylpentanoate. (R)-2,3-Dihydroxy-3-methylpentanoate + NADP+ <=> (R)-3-Hydroxy-3-methyl-2-oxopentanoate + NADPH + H+ (R05068, EC 1.1.1.86). Catalysed by ketol-acid reductoisomerase: ilvC.
9. (R)-2,3-Dihydroxy-3-methylpentanoate <=> (S)-3-Methyl-2-oxopentanoic acid. (R)-2,3-Dihydroxy-3-methylpentanoate <=> (S)-3-Methyl-2-oxopentanoic acid + H2O (R05070, EC 4.2.1.9). Catalysed by dihydroxy-acid dehydratase: ilvD.
10. (S)-3-Methyl-2-oxopentanoic acid <=> L-Isoleucine. L-Isoleucine + 2-Oxoglutarate <=> (S)-3-Methyl-2-oxopentanoic acid + L-Glutamate (R02199, EC 2.6.1.42). Catalysed by branched-chain amino acid aminotransferase: GXP67_07330, GXP67_11310, GXP67_22725, GXP67_32430.

Histidine biosynthesis, PRPP => histidine (module M00026, complete in this genome)
1. 5-Phospho-alpha-D-ribose 1-diphosphate <=> 1-(5-Phospho-D-ribosyl)-ATP. 1-(5-Phospho-D-ribosyl)-ATP + Diphosphate <=> ATP + 5-Phospho-alpha-D-ribose 1-diphosphate (R01071, EC 2.4.2.17). Catalysed by ATP phosphoribosyltransferase: GXP67_27515.
2. 1-(5-Phospho-D-ribosyl)-ATP <=> Phosphoribosyl-AMP. 1-(5-Phospho-D-ribosyl)-ATP + H2O <=> Phosphoribosyl-AMP + Diphosphate (R04035, EC 3.6.1.31). Catalysed by phosphoribosyl-AMP cyclohydrolase / phosphoribosyl-ATP pyrophosphohydrolase: GXP67_07090.
3. Phosphoribosyl-AMP <=> 5-(5-Phospho-D-ribosylaminoformimino)-1-(5-phosphoribosyl)-imidazole-4-carboxamide. Phosphoribosyl-AMP + H2O <=> 5-(5-Phospho-D-ribosylaminoformimino)-1-(5-phosphoribosyl)-imidazole-4-carboxamide (R04037, EC 3.5.4.19). Catalysed by phosphoribosyl-AMP cyclohydrolase / phosphoribosyl-ATP pyrophosphohydrolase: GXP67_07090.
4. 5-(5-Phospho-D-ribosylaminoformimino)-1-(5-phosphoribosyl)-imidazole-4-carboxamide <=> N-(5'-Phospho-D-1'-ribulosylformimino)-5-amino-1-(5''-phospho-D-ribosyl)-4-imidazolecarboxamide (R04640, EC 5.3.1.16). Catalysed by phosphoribosylformimino-5-aminoimidazole carboxamide ribotide isomerase: hisA (GXP67_07080), GXP67_28805.
5. N-(5'-Phospho-D-1'-ribulosylformimino)-5-amino-1-(5''-phospho-D-ribosyl)-4-imidazolecarboxamide <=> D-erythro-1-(Imidazol-4-yl)glycerol 3-phosphate. N-(5'-Phospho-D-1'-ribulosylformimino)-5-amino-1-(5''-phospho-D-ribosyl)-4-imidazolecarboxamide + L-Glutamine <=> D-erythro-1-(Imidazol-4-yl)glycerol 3-phosphate + 1-(5'-Phosphoribosyl)-5-amino-4-imidazolecarboxamide + L-Glutamate (R04558, EC 4.3.2.10). Catalysed by imidazole glycerol-phosphate synthase subunit HisF: hisF (GXP67_07085), GXP67_20285, GXP67_20290; imidazole glycerol-phosphate synthase subunit HisH: hisH (GXP67_18035), hisH (GXP67_20280).
6. D-erythro-1-(Imidazol-4-yl)glycerol 3-phosphate <=> 3-(Imidazol-4-yl)-2-oxopropyl phosphate. D-erythro-1-(Imidazol-4-yl)glycerol 3-phosphate <=> 3-(Imidazol-4-yl)-2-oxopropyl phosphate + H2O (R03457, EC 4.2.1.19). Catalysed by imidazoleglycerol-phosphate dehydratase / histidinol-phosphatase: hisB (GXP67_04225).
7. 3-(Imidazol-4-yl)-2-oxopropyl phosphate <=> L-Histidinol phosphate. L-Histidinol phosphate + 2-Oxoglutarate <=> 3-(Imidazol-4-yl)-2-oxopropyl phosphate + L-Glutamate (R03243, EC 2.6.1.9). Catalysed by histidinol-phosphate aminotransferase: GXP67_18995, GXP67_19000, hisC (GXP67_27525).
8. L-Histidinol phosphate <=> L-Histidinol. L-Histidinol phosphate + H2O <=> L-Histidinol + Orthophosphate (R03013, EC 3.1.3.15). Catalysed by imidazoleglycerol-phosphate dehydratase / histidinol-phosphatase: hisB; histidinol-phosphatase (PHP family): GXP67_01425.
9. L-Histidinol <=> L-Histidinal. L-Histidinol + NAD+ <=> L-Histidinal + NADH + H+ (R03012, EC 1.1.1.23). Catalysed by histidinol dehydrogenase: hisD (GXP67_27520).
10. L-Histidinal <=> L-Histidine. L-Histidinal + H2O + NAD+ <=> L-Histidine + NADH + H+ (R01163, EC 1.1.1.23). Catalysed by histidinol dehydrogenase: hisD.

Glycolysis (Embden-Meyerhof pathway), glucose => pyruvate (module M00001, complete in this genome)
1. alpha-D-Glucose <=> alpha-D-Glucose 6-phosphate. ATP + alpha-D-Glucose <=> ADP + alpha-D-Glucose 6-phosphate (R01786, EC 2.7.1.2). Catalysed by glucokinase: GXP67_23615, GXP67_24675, GXP67_30270, GXP67_30495.
2. alpha-D-Glucose 6-phosphate <=> D-Fructose 6-phosphate (R13199, EC 5.3.1.9). Catalysed by glucose-6-phosphate isomerase: pgi (GXP67_33530).
3. D-Fructose 6-phosphate <=> D-Fructose 1,6-bisphosphate. ATP + D-Fructose 6-phosphate <=> ADP + D-Fructose 1,6-bisphosphate (R00756, EC 2.7.1.11). Catalysed by 6-phosphofructokinase 1: pfkA (GXP67_28310); 6-phosphofructokinase 2: GXP67_23750.
4. D-Fructose 1,6-bisphosphate <=> Glycerone phosphate + D-Glyceraldehyde 3-phosphate (R01068, EC 4.1.2.13). Catalysed by fructose-bisphosphate aldolase, class II: fbaA (GXP67_04420).
5. Glycerone phosphate <=> D-Glyceraldehyde 3-phosphate. D-Glyceraldehyde 3-phosphate <=> Glycerone phosphate (R01015, EC 5.3.1.1). Catalysed by triosephosphate isomerase (TIM): GXP67_29390.
6. D-Glyceraldehyde 3-phosphate <=> 3-Phospho-D-glyceroyl phosphate. D-Glyceraldehyde 3-phosphate + Orthophosphate + NAD+ <=> 3-Phospho-D-glyceroyl phosphate + NADH + H+ (R01061, EC 1.2.1.12). Catalysed by glyceraldehyde 3-phosphate dehydrogenase (phosphorylating): gap (GXP67_35460).
7. 3-Phospho-D-glyceroyl phosphate <=> 3-Phospho-D-glycerate. ATP + 3-Phospho-D-glycerate <=> ADP + 3-Phospho-D-glyceroyl phosphate (R01512, EC 2.7.2.3). Catalysed by phosphoglycerate kinase: GXP67_25075.
8. 3-Phospho-D-glycerate <=> 2-Phospho-D-glycerate. 2-Phospho-D-glycerate <=> 3-Phospho-D-glycerate (R01518, EC 5.4.2.12). Catalysed by 2,3-bisphosphoglycerate-independent phosphoglycerate mutase: GXP67_08490.
9. 2-Phospho-D-glycerate <=> Phosphoenolpyruvate. 2-Phospho-D-glycerate <=> Phosphoenolpyruvate + H2O (R00658, EC 4.2.1.11). Catalysed by enolase 1/2/3: eno (GXP67_21880).
10. Phosphoenolpyruvate <=> Pyruvate. ATP + Pyruvate <=> ADP + Phosphoenolpyruvate (R00200, EC 2.7.1.40). Catalysed by pyruvate kinase: pyk (GXP67_03155).

C5 isoprenoid biosynthesis, non-mevalonate pathway (module M00096, complete in this genome)
1. D-Glyceraldehyde 3-phosphate + Pyruvate <=> 1-Deoxy-D-xylulose 5-phosphate. Pyruvate + D-Glyceraldehyde 3-phosphate <=> 1-Deoxy-D-xylulose 5-phosphate + CO2 (R05636, EC 2.2.1.7). Catalysed by 1-deoxy-D-xylulose-5-phosphate synthase: dxs (GXP67_23275).
2. 1-Deoxy-D-xylulose 5-phosphate <=> 2-C-Methyl-D-erythritol 4-phosphate. 2-C-Methyl-D-erythritol 4-phosphate + NADP+ <=> 1-Deoxy-D-xylulose 5-phosphate + NADPH + H+ (R05688, EC 1.1.1.267). Catalysed by 1-deoxy-D-xylulose-5-phosphate reductoisomerase: GXP67_15820.
3. 2-C-Methyl-D-erythritol 4-phosphate <=> 4-(Cytidine 5'-diphospho)-2-C-methyl-D-erythritol. 2-C-Methyl-D-erythritol 4-phosphate + CTP <=> 4-(Cytidine 5'-diphospho)-2-C-methyl-D-erythritol + Diphosphate (R05633, EC 2.7.7.60). Catalysed by 2-C-methyl-D-erythritol 4-phosphate cytidylyltransferase: GXP67_27310.
4. 4-(Cytidine 5'-diphospho)-2-C-methyl-D-erythritol <=> 2-Phospho-4-(cytidine 5'-diphospho)-2-C-methyl-D-erythritol. 4-(Cytidine 5'-diphospho)-2-C-methyl-D-erythritol + ATP <=> 2-Phospho-4-(cytidine 5'-diphospho)-2-C-methyl-D-erythritol + ADP (R05634, EC 2.7.1.148). Catalysed by 4-diphosphocytidyl-2-C-methyl-D-erythritol kinase: GXP67_28405.
5. 2-Phospho-4-(cytidine 5'-diphospho)-2-C-methyl-D-erythritol <=> 2-C-Methyl-D-erythritol 2,4-cyclodiphosphate. 2-Phospho-4-(cytidine 5'-diphospho)-2-C-methyl-D-erythritol <=> 2-C-Methyl-D-erythritol 2,4-cyclodiphosphate + CMP (R05637, EC 4.6.1.12). Catalysed by 2-C-methyl-D-erythritol 2,4-cyclodiphosphate synthase: GXP67_14420.
6. 2-C-Methyl-D-erythritol 2,4-cyclodiphosphate <=> 1-Hydroxy-2-methyl-2-butenyl 4-diphosphate. 2-C-Methyl-D-erythritol 2,4-cyclodiphosphate + 2 Reduced ferredoxin <=> 1-Hydroxy-2-methyl-2-butenyl 4-diphosphate + H2O + 2 Oxidized ferredoxin (R08689, EC 1.17.7.1). Catalysed by (E)-4-hydroxy-3-methylbut-2-enyl-diphosphate synthase: ispG (GXP67_29115). Alternatively: 1-Hydroxy-2-methyl-2-butenyl 4-diphosphate + H2O + Oxidized flavodoxin <=> 2-C-Methyl-D-erythritol 2,4-cyclodiphosphate + Reduced flavodoxin (R10859, EC 1.17.7.3). Catalysed by (E)-4-hydroxy-3-methylbut-2-enyl-diphosphate synthase: ispG.
7. 1-Hydroxy-2-methyl-2-butenyl 4-diphosphate <=> Isopentenyl diphosphate. 1-Hydroxy-2-methyl-2-butenyl 4-diphosphate + 2 Reduced ferredoxin + 2 H+ <=> Isopentenyl diphosphate + 2 Oxidized ferredoxin + H2O (R05884, EC 1.17.7.4). Catalysed by 4-hydroxy-3-methylbut-2-en-1-yl diphosphate reductase: GXP67_27225.
8. Isopentenyl diphosphate <=> Dimethylallyl diphosphate (R01123, EC 5.3.3.2). Catalysed by isopentenyl-diphosphate Delta-isomerase: idi (GXP67_02650).

Lysine biosynthesis, DAP aminotransferase pathway, aspartate => lysine (module M00527, complete in this genome)
1. L-Aspartate <=> 4-Phospho-L-aspartate. ATP + L-Aspartate <=> ADP + 4-Phospho-L-aspartate (R00480, EC 2.7.2.4). Catalysed by aspartate kinase: GXP67_05010, GXP67_21905; bifunctional aspartokinase / homoserine dehydrogenase 1: thrA (GXP67_32330).
2. 4-Phospho-L-aspartate <=> L-Aspartate 4-semialdehyde. L-Aspartate 4-semialdehyde + Orthophosphate + NADP+ <=> 4-Phospho-L-aspartate + NADPH + H+ (R02291, EC 1.2.1.11). Catalysed by aspartate-semialdehyde dehydrogenase: GXP67_09565.
3. L-Aspartate 4-semialdehyde <=> (2S,4S)-4-Hydroxy-2,3,4,5-tetrahydrodipicolinate. L-Aspartate 4-semialdehyde + Pyruvate <=> (2S,4S)-4-Hydroxy-2,3,4,5-tetrahydrodipicolinate + H2O (R10147, EC 4.3.3.7). Catalysed by 4-hydroxy-tetrahydrodipicolinate synthase: GXP67_03605, GXP67_13340.
